Lactobacillus kunkeei strain LAnu (Tjmoutinho/Lactobacillus): Arginine and proline metabolism
Organism: Apilactobacillus kunkeei
13 reactions and 9 genes.
The model file names no subsystems; reactions are grouped by the subsystem or pathway that their identifiers have in BiGG, VMH, KEGG or MetaCyc, so a group may be only a fragment of its pathway.

- H2O + NADP + gamma-glutamyl-gamma-butyraldehyde -> NADPH + 2 H+ + gamma-Glutamyl-GABA in the cytosol. gamma-glutamyl-gamma aminobutyric acid dehydrogenase (EC 1.2.1.-), encoded by 148814_._15_._peg_._1107.
- 2-Oxoglutarate + N-Acetylornithine <-> L-Glutamate + 2-Acetamido-5-oxopentanoate in the cytosol. N2-Acetyl-L-ornithine:2-oxoglutarate aminotransferase (EC 2.6.1.11), encoded by 148814_._15_._peg_._90.
- ATP + L-Glutamate <-> ADP + L-Glutamyl 5-phosphate in the cytosol. ATP:L-glutamate 5-phosphotransferase (EC 2.7.2.11), encoded by 148814_._15_._peg_._1052.
- NADPH + H+ + L-Glutamyl 5-phosphate -> NADP + Phosphate + L-Glutamate5-semialdehyde in the cytosol. L-glutamate-5-semialdehyde:NADP+ 5-oxidoreductase (phosphorylating) (EC 1.2.1.41), encoded by 148814_._15_._peg_._1053.
- L-Glutamate5-semialdehyde -> H2O + H+ + 1-Pyrroline-5-carboxylate in the cytosol. L-glutamate 5-semialdehyde dehydratase (spontaneous), no gene assigned.
- Acetyl-CoA + L-Glutamate -> CoA + H+ + N-Acetyl-L-glutamate in the cytosol. Acetyl-CoA:L-glutamate N-acetyltransferase (EC 2.3.1.1), encoded by 148814_._15_._peg_._88.
- L-Glutamate + N-Acetylornithine <-> Ornithine + N-Acetyl-L-glutamate in the cytosol. N2-Acetyl-L-ornithine:L-glutamate N-acetyltransferase (EC 2.3.1.35), encoded by 148814_._15_._peg_._88.
- Ornithine + H+ -> CO2 + Putrescine in the cytosol. L-ornithine carboxy-lyase (putrescine-forming) (EC 4.1.1.17), encoded by 148814_._15_._peg_._1113.
- Ornithine + Carbamoylphosphate -> Phosphate + H+ + Citrulline in the cytosol. Carbamoyl-phosphate:L-ornithine carbamoyltransferase (EC 2.1.3.3), encoded by 148814_._15_._peg_._91.
- ATP + N-Acetyl-L-glutamate <-> ADP + n-acetylglutamyl-phosphate in the cytosol. ATP:N-acetyl-L-glutamate 5-phosphotransferase (EC 2.7.2.8), encoded by 148814_._15_._peg_._89 or 148814_._15_._peg_._89.
- NADPH + H+ + n-acetylglutamyl-phosphate -> NADP + Phosphate + 2-Acetamido-5-oxopentanoate in the cytosol. N-acetyl-L-glutamate-5-semialdehyde:NADP+ 5-oxidoreductase (phosphrylating) (EC 1.2.1.38), encoded by 148814_._15_._peg_._87.
- H2O + NAD + 4-Aminobutanal -> NADH + 2 H+ + GABA in the cytosol. 4-aminobutanal:NAD+ 1-oxidoreductase (EC 1.2.1.-, 1.2.1.19, 1.2.1.3), encoded by 148814_._15_._peg_._1107.
- H2O + NAD + gamma-glutamyl-gamma-butyraldehyde -> NADH + 2 H+ + gamma-Glutamyl-GABA in the cytosol. rxn05126 (EC 1.2.1.-), encoded by 148814_._15_._peg_._1107.

Genes: 148814_._15_._peg_._1052, 148814_._15_._peg_._88, 148814_._15_._peg_._1113, 148814_._15_._peg_._1107, 148814_._15_._peg_._90, 148814_._15_._peg_._89, 148814_._15_._peg_._1053, 148814_._15_._peg_._87, 148814_._15_._peg_._91